One subsystem of v4.1.2 (Halion1/dFBA-Y.lipo), a genome-scale metabolic model of Yarrowia lipolytica: 401 reactions and 246 genes (part 2 of 4).

103. argininosuccinate synthase, EC 6.3.4.5
   ATP + L-aspartate + L-citrulline <=> (N(omega)-L-arginino)succinic acid + AMP + diphosphate + H+  (cytoplasm)
   Evidence: PMID 35347
   Note: Identified by MENECO to produce biomass components

104. ornithine decarboxylase, EC 4.1.1.17
   H+ + ornithine => CO2 + putrescine  (cytoplasm)
   Genes: YALI0B11330g
   Note: Reaction included due to bidirectional BLAST with S. cerevisiae gene, added by getModelFromHomology

105. histidinol-phosphatase, EC 3.1.3.15
   H2O + L-histidinol phosphate => phosphate + L-histidinol  (cytoplasm)
   Genes: YALI0E05049g
   Note: Identified by MENECO to produce biomass components

106. histidinol dehydrogenase, EC 1.1.1.23, 3.5.4.19, 3.6.1.31
   H2O + 2 NAD + L-histidinol => 3 H+ + L-histidine + 2 NADH  (cytoplasm)
   Genes: YALI0A15950g
   Note: Reaction included due to bidirectional BLAST with S. cerevisiae gene, added by getModelFromHomology

107. L-aminoadipate-semialdehyde dehydrogenase (NADPH), EC 1.2.1.31, 1.2.1.95, 2.7.8.7
   ATP + H+ + L-2-aminoadipate + NADPH => AMP + diphosphate + L-allysine + NADP(+)  (cytoplasm)
   Genes: YALI0E06457g and YALI0E09306g
   Evidence: PMID 3928261
   Note: Reaction included due to orthology with S. cerevisiae gene, added by getModelFromHomology

108. shikimate kinase, EC 1.1.1.25, 2.5.1.19, 2.7.1.71, 4.2.1.10, 4.2.3.4
   ATP + shikimate => 3-phosphoshikimic acid + ADP + H+  (cytoplasm)
   Genes: YALI0F12639g
   Evidence: PMID 6355828
   Note: Reaction included due to orthology and bidirectional BLAST with S. cerevisiae gene, added by getModelFromHomology

109. transaldolase, EC 2.2.1.2
   glyceraldehyde 3-phosphate + sedoheptulose 7-phosphate <=> D-erythrose 4-phosphate + D-fructose 6-phosphate  (cytoplasm)
   Genes: YALI0F15587g
   Evidence: PMID 8300619
   Note: Reaction included due to orthology and bidirectional BLAST with S. cerevisiae gene, added by getModelFromHomology

110. transketolase 2, EC 2.2.1.1
   D-erythrose 4-phosphate + D-xylulose 5-phosphate <=> D-fructose 6-phosphate + glyceraldehyde 3-phosphate  (cytoplasm)
   Genes: YALI0E06479g
   Note: Reaction included due to orthology and bidirectional BLAST with S. cerevisiae gene, added by getModelFromHomology

111. glucose-6-phosphate isomerase, EC 5.3.1.9
   D-glucose 6-phosphate <=> D-fructose 6-phosphate  (cytoplasm)
   Genes: YALI0F07711g
   Evidence: PMID 8435847
   Note: Reaction included due to orthology and bidirectional BLAST with S. cerevisiae gene, added by getModelFromHomology

112. mannose-6-phosphate isomerase, EC 5.3.1.8
   D-mannose 6-phosphate <=> D-fructose 6-phosphate  (cytoplasm)
   Genes: YALI0B18348g
   Note: Reaction included due to orthology and bidirectional BLAST with S. cerevisiae gene, added by getModelFromHomology

113. phosphofructokinase, EC 2.7.1.11
   ATP + D-fructose 6-phosphate => ADP + D-fructose 1,6-bisphosphate + H+  (cytoplasm)
   Genes: YALI0D16357g and YALI0D16357g
   Evidence: PMID 3007939
   Note: Reaction included due to bidirectional BLAST with S. cerevisiae gene, added by getModelFromHomology

114. fructose-bisphosphatase, EC 3.1.3.11
   D-fructose 1,6-bisphosphate + H2O => D-fructose 6-phosphate + phosphate  (cytoplasm)
   Genes: YALI0A15972g
   Note: Reaction included due to orthology and bidirectional BLAST with S. cerevisiae gene, added by getModelFromHomology

115. glyceraldehyde-3-phosphate dehydrogenase, EC 1.2.1.12
   glyceraldehyde 3-phosphate + NAD + phosphate <=> 1,3-bisphospho-D-glycerate + H+ + NADH  (cytoplasm)
   Genes: YALI0C06369g
   Evidence: PMID 3905788
   Note: Reaction included due to orthology and bidirectional BLAST with S. cerevisiae gene, added by getModelFromHomology

116. diphosphoglyceromutase, EC 5.4.2.11
   1,3-bisphospho-D-glycerate <=> 2,3-bisphospho-D-glyceric acid + H+  (cytoplasm)
   Genes: YALI0B02728g
   Evidence: PMID 6313356
   Note: Reaction included due to orthology and bidirectional BLAST with S. cerevisiae gene, added by getModelFromHomology

117. phosphoglycerate kinase, EC 2.7.2.3
   1,3-bisphospho-D-glycerate + ADP <=> 3-phosphoglycerate + ATP  (cytoplasm)
   Genes: YALI0D12400g
   Evidence: PMID 6347186
   Note: Reaction included due to bidirectional BLAST with S. cerevisiae gene, added by getModelFromHomology

118. phosphoglycerate mutase, EC 5.4.2.11
   3-phosphoglycerate <=> 2-phospho-D-glyceric acid  (cytoplasm)
   Genes: YALI0B02728g
   Evidence: PMID 3033435
   Note: Reaction included due to orthology and bidirectional BLAST with S. cerevisiae gene, added by getModelFromHomology

119. transketolase 1, EC 2.2.1.1
   D-xylulose 5-phosphate + ribose-5-phosphate <=> glyceraldehyde 3-phosphate + sedoheptulose 7-phosphate  (cytoplasm)
   Genes: YALI0E06479g
   Evidence: PMID 8268320
   Note: Reaction included due to orthology and bidirectional BLAST with S. cerevisiae gene, added by getModelFromHomology

120. triose-phosphate isomerase, EC 5.3.1.1
   dihydroxyacetone phosphate <=> glyceraldehyde 3-phosphate  (cytoplasm)
   Genes: YALI0F05214g
   Evidence: PMID 6759603
   Note: Reaction included due to orthology and bidirectional BLAST with S. cerevisiae gene, added by getModelFromHomology

121. phosphofructokinase (s7p), EC 2.7.1.11
   ATP + sedoheptulose 7-phosphate => ADP + H+ + sedoheptulose 1,7-bisphosphate  (cytoplasm)
   Genes: YALI0D16357g and YALI0D16357g
   Note: Reaction included due to bidirectional BLAST with S. cerevisiae gene, added by getModelFromHomology

122. sedoheptulose bisphosphatase, EC 3.1.3.37
   sedoheptulose 1,7-bisphosphate => phosphate + sedoheptulose 7-phosphate  (cytoplasm)
   Genes: YALI0D09229g
   Evidence: PMID 21663798, 22672422
   Note: Reaction included due to orthology and bidirectional BLAST with S. cerevisiae gene, added by getModelFromHomology

123. ATP phosphoribosyltransferase, EC 2.4.2.17
   ATP + PRPP => diphosphate + 5-phosphoribosyl-ATP  (cytoplasm)
   Genes: YALI0C05170g
   Note: Reaction included due to bidirectional BLAST with S. cerevisiae gene, added by getModelFromHomology

124. phosphoribosyl-ATP pyrophosphatase, EC 1.1.1.23, 3.5.4.19, 3.6.1.31
   H2O + 5-phosphoribosyl-ATP => diphosphate + H+ + 1-(5-phosphoribosyl)-5'-AMP  (cytoplasm)
   Genes: YALI0A15950g
   Note: Reaction included due to bidirectional BLAST with S. cerevisiae gene, added by getModelFromHomology

125. phosphoribosyl-AMP cyclohydrolase, EC 1.1.1.23, 3.5.4.19, 3.6.1.31
   H2O + 1-(5-phosphoribosyl)-5'-AMP => 1-(5-phospho-D-ribosyl)-5-[(5-phospho-D-ribosylamino)methylideneamino]imidazole-4-carboxamide  (cytoplasm)
   Genes: YALI0A15950g
   Evidence: PMID 7049842
   Note: Reaction included due to bidirectional BLAST with S. cerevisiae gene, added by getModelFromHomology

126. 1-(5-phosphoribosyl)-5-[(5-phosphoribosylamino)methylideneamino)imidazole-4-carboxamide isomerase, EC 5.3.1.16
   1-(5-phospho-D-ribosyl)-5-[(5-phospho-D-ribosylamino)methylideneamino]imidazole-4-carboxamide => 5-[(5-phospho-1-deoxy-D-ribulos-1-ylamino)methylideneamino]-1-(5-phospho-D-ribosyl)imidazole-4-carboxamide  (cytoplasm)
   Genes: YALI0F05192g
   Note: Reaction included due to orthology and bidirectional BLAST with S. cerevisiae gene, added by getModelFromHomology

127. Imidazole-glycerol-3-phosphate synthase, EC 2.4.2.-, 4.1.3.-
   5-[(5-phospho-1-deoxy-D-ribulos-1-ylamino)methylideneamino]-1-(5-phospho-D-ribosyl)imidazole-4-carboxamide + L-glutamine => AICAR + D-erythro-1-(imidazol-4-yl)glycerol 3-phosphate + H+ + L-glutamate  (cytoplasm)
   Genes: YALI0C07128g
   Note: Reaction included due to orthology and bidirectional BLAST with S. cerevisiae gene, added by getModelFromHomology

128. imidazoleglycerol-phosphate dehydratase, EC 4.2.1.19
   D-erythro-1-(imidazol-4-yl)glycerol 3-phosphate => 3-(imidazol-4-yl)-2-oxopropyl dihydrogen phosphate + H2O  (cytoplasm)
   Genes: YALI0E33957g
   Note: Reaction included due to orthology and bidirectional BLAST with S. cerevisiae gene, added by getModelFromHomology

129. guanine phosphoribosyltransferase, EC 2.4.2.8
   guanine + PRPP => diphosphate + GMP  (cytoplasm)
   Genes: YALI0E16753g
   Note: Reaction included due to orthology and bidirectional BLAST with S. cerevisiae gene, added by getModelFromHomology

130. hypoxanthine phosphoribosyltransferase (Hypoxanthine), EC 2.4.2.8
   hypoxanthine + PRPP => diphosphate + IMP  (cytoplasm)
   Genes: YALI0E16753g
   Note: Reaction included due to orthology and bidirectional BLAST with S. cerevisiae gene, added by getModelFromHomology

131. phosphoribosylpyrophosphate amidotransferase, EC 2.4.2.14
   H2O + L-glutamine + PRPP => 5-phosphoribosylamine + diphosphate + L-glutamate  (cytoplasm)
   Genes: YALI0B15304g
   Note: Reaction included due to orthology and bidirectional BLAST with S. cerevisiae gene, added by getModelFromHomology

132. ribulose 5-phosphate 3-epimerase, EC 5.1.3.1
   D-ribulose 5-phosphate <=> D-xylulose 5-phosphate  (cytoplasm)
   Genes: YALI0C11880g
   Evidence: PMID 9032985
   Note: Reaction included due to orthology and bidirectional BLAST with S. cerevisiae gene, added by getModelFromHomology

133. isopentenyl-diphosphate D-isomerase, EC 5.3.3.2
   isopentenyl diphosphate <=> prenyl diphosphate  (cytoplasm)
   Genes: YALI0F04015g
   Note: Reaction included due to orthology and bidirectional BLAST with S. cerevisiae gene, added by getModelFromHomology

134. mevalonate kinase (ctp), EC 2.7.1.36
   (R)-mevalonate + CTP => (R)-5-phosphomevalonic acid + CDP + H+  (cytoplasm)
   Genes: YALI0B16038g
   Note: Reaction included due to orthology with S. cerevisiae gene, added by getModelFromHomology

135. nucleoside diphosphate kinase, EC 2.7.4.6
   ATP + CDP => ADP + CTP  (cytoplasm)
   Genes: YALI0F09229g
   Note: Reaction included due to orthology with S. cerevisiae gene, added by getModelFromHomology

136. mevalonate kinase (gtp), EC 2.7.1.36
   (R)-mevalonate + GTP => (R)-5-phosphomevalonic acid + GDP + H+  (cytoplasm)
   Genes: YALI0B16038g
   Note: Reaction included due to orthology with S. cerevisiae gene, added by getModelFromHomology

137. mevalonate kinase (UTP), EC 2.7.1.36
   (R)-mevalonate + UTP => (R)-5-phosphomevalonic acid + H+ + UDP  (cytoplasm)
   Genes: YALI0B16038g
   Note: Reaction included due to orthology with S. cerevisiae gene, added by getModelFromHomology

138. acetyl-CoA carboxylase, reaction, EC 6.3.4.14
   acetyl-CoA + ATP + bicarbonate => ADP + H+ + malonyl-CoA + phosphate  (cytoplasm)
   Genes: YALI0E30591g and YALI0C11407g
   Note: Reaction included due to orthology and bidirectional BLAST with S. cerevisiae gene, added by getModelFromHomology

139. malate synthase, EC 2.3.3.9
   acetyl-CoA + glyoxylate + H2O => (S)-malate + CoA + H+  (cytoplasm)
   Genes: YALI0D19140g or YALI0E15708g

140. 2-deoxy-D-arabino-heptulosonate 7-phosphate synthetase, EC 2.5.1.54
   D-erythrose 4-phosphate + H2O + phosphoenolpyruvate => 7-phospho-2-dehydro-3-deoxy-D-arabino-heptonic acid + phosphate  (mitochondrion)
   Genes: YALI0B20020g or YALI0C06952g

141. 2-hexaprenyl-6-methoxyphenol monooxygenase, EC 1.14.13.-, 2.1.1.114, 2.1.1.201, 2.1.1.64, 2.7.-.-
   2-hexaprenyl-6-methoxyphenol + oxygen => 2-hexaprenyl-6-methoxy-1,4-benzoquinone + H2O  (mitochondrion)
   Genes: YALI0F27247g and YALI0B15664g and YALI0A09042g and YALI0F27313g and YALI0C18205g and YALI0B15884g and YALI0E15224g
   Evidence: PMID 15792955
   Note: Reaction included due to orthology and bidirectional BLAST with S. cerevisiae gene, added by getModelFromHomology, manual curated grRules

142. 2-hexaprenyl-6-methoxy-1,4-benzoquinone methyltransferase, EC 1.14.13.-, 2.1.1.114, 2.1.1.201, 2.1.1.64, 2.7.-.-
   2-hexaprenyl-6-methoxy-1,4-benzoquinone + S-adenosyl-L-methionine => 2-hexaprenyl-6-methoxy-3-methyl-1,4-benzoquinone + H+ + S-adenosyl-L-homocysteine  (mitochondrion)
   Genes: YALI0F27247g and YALI0B15664g and YALI0A09042g and YALI0F27313g and YALI0C18205g and YALI0B15884g and YALI0E15224g
   Evidence: PMID 15792955
   Note: Reaction included due to orthology and bidirectional BLAST with S. cerevisiae gene, added by getModelFromHomology, manual curated grRules

143. quinone oxidoreductase, EC 1.14.13.-, 2.1.1.114, 2.1.1.201, 2.1.1.64, 2.7.-.-
   2-hexaprenyl-6-methoxy-3-methyl-1,4-benzoquinone + H+ + NADH + oxygen => 2-hexaprenyl-5-hydroxy-6-methoxy-3-methyl-1,4-benzoquinone + H2O + NAD  (mitochondrion)
   Genes: YALI0F27247g and YALI0B15664g and YALI0A09042g and YALI0F27313g and YALI0C18205g and YALI0B15884g and YALI0E15224g
   Note: Reaction included due to orthology and bidirectional BLAST with S. cerevisiae gene, added by getModelFromHomology, manual curated grRules

144. hexaprenyldihydroxybenzoate methyltransferase, EC 1.14.13.-, 2.1.1.114, 2.1.1.201, 2.1.1.64, 2.7.-.-
   2-hexaprenyl-5-hydroxy-6-methoxy-3-methyl-1,4-benzoquinone + H+ + S-adenosyl-L-methionine => S-adenosyl-L-homocysteine + ubiquinol-6  (mitochondrion)
   Genes: YALI0F27247g and YALI0B15664g and YALI0A09042g and YALI0F27313g and YALI0C18205g and YALI0B15884g and YALI0E15224g
   Note: Reaction included due to orthology and bidirectional BLAST with S. cerevisiae gene, added by getModelFromHomology, manual curated grRules

145. 2-oxo-4-methyl-3-carboxypentanoate decarboxylation, EC 2.6.1.42
   (2S)-2-isopropyl-3-oxosuccinate + H+ => 4-methyl-2-oxopentanoate + CO2  (mitochondrion)
   Genes: YALI0D01265g
   Note: Reaction included due to orthology and bidirectional BLAST with S. cerevisiae gene, added by getModelFromHomology

146. leucine transaminase, EC 2.6.1.42
   2-oxoglutarate + L-leucine <=> 4-methyl-2-oxopentanoate + L-glutamate  (mitochondrion)
   Genes: YALI0D01265g
   Evidence: PMID 8798704
   Note: Reaction included due to orthology and bidirectional BLAST with S. cerevisiae gene, added by getModelFromHomology

147. acteylornithine transaminase, EC 2.6.1.11
   2-acetamido-5-oxopentanoate + L-glutamate => 2-oxoglutarate + N(2)-acetyl-L-ornithine  (mitochondrion)
   Genes: YALI0D22847g
   Note: Reaction included due to orthology and bidirectional BLAST with S. cerevisiae gene, added by getModelFromHomology

148. isoleucine transaminase, EC 2.6.1.42
   2-oxoglutarate + L-isoleucine <=> (S)-3-methyl-2-oxopentanoate + L-glutamate  (mitochondrion)
   Genes: YALI0D01265g
   Evidence: PMID 8798704
   Note: Reaction included due to orthology and bidirectional BLAST with S. cerevisiae gene, added by getModelFromHomology

149. aspartate transaminase, EC 2.6.1.1
   L-glutamate + oxaloacetate => 2-oxoglutarate + L-aspartate  (mitochondrion)
   Genes: YALI0B02178g or YALI0F29337g
   Evidence: PMID 1482685
   Note: Reaction included due to orthology with S. cerevisiae gene

150. L-erythro-4-hydroxyglutamate:2-oxoglutarate aminotransferase, EC 2.6.1.1
   2-oxoglutarate + erythro-4-hydroxy-L-glutamic acid => L-glutamate + 4-hydroxy-2-oxoglutarate  (mitochondrion)
   Genes: YALI0B02178g or YALI0F29337g
   Note: Reaction included due to orthology with S. cerevisiae gene

151. glutamyl-tRNA synthetase, EC 6.1.1.17
   ATP + L-glutamate + tRNA(Glu), mitchondrial => AMP + diphosphate + Glu-tRNA(Glu)  (mitochondrion)
   Genes: YALI0E17919g
   Evidence: PMID 7607232
   Note: Reaction included due to orthology and bidirectional BLAST with S. cerevisiae gene, added by getModelFromHomology

152. N-acteylglutamate synthase, EC 2.3.1.1, 2.3.1.35
   acetyl-CoA + L-glutamate => CoA + H+ + N-acetyl-L-glutamate  (mitochondrion)
   Genes: YALI0E13057g
   Note: Reaction included due to bidirectional BLAST with S. cerevisiae gene, added by getModelFromHomology

153. acetylglutamate kinase, EC 1.2.1.38, 2.7.2.8
   ATP + N-acetyl-L-glutamate => ADP + N-acetyl-L-gamma-glutamyl phosphate  (mitochondrion)
   Genes: YALI0B17666g
   Note: Reaction included due to orthology and bidirectional BLAST with S. cerevisiae gene, added by getModelFromHomology

154. N-acetyl-g-glutamyl-phosphate reductase, EC 1.2.1.38, 2.7.2.8
   H+ + N-acetyl-L-gamma-glutamyl phosphate + NADPH => 2-acetamido-5-oxopentanoate + NADP(+) + phosphate  (mitochondrion)
   Genes: YALI0B17666g
   Note: Reaction included due to orthology and bidirectional BLAST with S. cerevisiae gene, added by getModelFromHomology

155. aldehyde dehydrogenase (acetylaldehyde, NADP), EC 1.2.1.5
   acetaldehyde + H2O + NADP(+) => acetate + 2 H+ + NADPH  (mitochondrion)
   Genes: YALI0C03025g or YALI0D07942g or YALI0E00264g or YALI0F04444g
   Evidence: PMID 15256563
   Note: Reaction included due to orthology with S. cerevisiae gene, added by getModelFromHomology

156. acetyl-CoA synthetase, EC 6.2.1.1
   acetate + ATP + CoA => acetyl-CoA + AMP + diphosphate  (mitochondrion)
   Genes: YALI0F05962g
   Note: Reaction included due to bidirectional BLAST with S. cerevisiae gene, added by getModelFromHomology

157. 2-isopropylmalate synthase, EC 2.3.3.13
   3-methyl-2-oxobutanoate + acetyl-CoA + H2O => CoA + H+ + 2-isopropylmalate  (mitochondrion)
   Genes: YALI0B07447g
   Evidence: PMID 6090272
   Note: Reaction included due to bidirectional BLAST with S. cerevisiae gene, added by getModelFromHomology

158. acetyl-CoA C-acetyltransferase, EC 2.3.1.9
   2 acetyl-CoA => acetoacetyl-CoA + CoA  (mitochondrion)
   Genes: YALI0B08536g or YALI0E11099g

159. hydroxymethylglutaryl CoA synthase, EC 2.3.3.10
   acetoacetyl-CoA + acetyl-CoA + H2O => 3-hydroxy-3-methylglutaryl-CoA + CoA + H+  (mitochondrion)
   Genes: YALI0F30481g
   Note: Reaction included due to orthology and bidirectional BLAST with S. cerevisiae gene, added by getModelFromHomology

160. acetyl-Coa carboxylase, EC 6.3.4.14, 6.4.1.2
   acetyl-CoA + ATP + bicarbonate => ADP + H+ + phosphate + malonyl-CoA  (mitochondrion)
   Genes: YALI0C11407g
   Evidence: PMID 14761959
   Note: Reaction included due to bidirectional BLAST with S. cerevisiae gene, added by getModelFromHomology

161. citrate synthase, EC 2.3.3.1
   acetyl-CoA + H2O + oxaloacetate => citrate + CoA + H+  (mitochondrion)
   Genes: YALI0E00638g or YALI0E02684g
   Evidence: PMID 9140965
   Note: Reaction included due to orthology and bidirectional BLAST with S. cerevisiae gene, added by getModelFromHomology

162. citrate to cis-aconitate(3-), EC 4.2.1.3
   citrate <=> cis-aconitate + H2O  (mitochondrion)
   Genes: YALI0D09361g or YALI0E14949g
   Evidence: PMID 21623372

163. cis-aconitate(3-) to isocitrate, EC 4.2.1.3
   cis-aconitate + H2O <=> isocitrate  (mitochondrion)
   Genes: YALI0D09361g or YALI0E14949g
   Evidence: PMID 21623372

164. isocitrate dehydrogenase (NAD+), EC 1.1.1.41
   isocitrate + NAD => 2-oxoglutarate + CO2 + NADH  (mitochondrion)
   Genes: YALI0D06303g or (YALI0E05137g and YALI0D06303g) or YALI0E05137g
   Evidence: PMID 1644826

165. oxoglutarate dehydrogenase (lipoamide), EC 1.2.4.2, 1.8.1.4, 2.3.1.61
   2-oxoglutarate + H+ + lipoamide => CO2 + S(8)-succinyldihydrolipoamide  (mitochondrion)
   Genes: YALI0E16929g and YALI0D20768g and YALI0E33517g
   Evidence: PMID 10224250
   Note: Reaction included due to bidirectional BLAST with S. cerevisiae gene, added by getModelFromHomology

166. oxoglutarate dehydrogenase (dihydrolipoamide S-succinyltransferase), EC 1.2.4.2, 1.8.1.4, 2.3.1.61
   CoA + S(8)-succinyldihydrolipoamide => dihydrolipoamide + succinyl-CoA  (mitochondrion)
   Genes: YALI0E16929g and YALI0D20768g and YALI0E33517g
   Evidence: PMID 2178788
   Note: Reaction included due to bidirectional BLAST with S. cerevisiae gene, added by getModelFromHomology

167. glycine-cleavage complex (lipoamide), EC 1.2.4.2, 1.4.4.2, 1.8.1.4, 2.1.2.10, 2.3.1.61
   dihydrolipoamide + NAD => H+ + lipoamide + NADH  (mitochondrion)
   Genes: YALI0E00242g and YALI0F02849g and YALI0D20768g and YALI0A09856g
   Note: Reaction included due to orthology and bidirectional BLAST with S. cerevisiae gene, added by getModelFromHomology, manual curated grRules

168. glycine-cleavage complex (lipoamide), EC 1.4.4.2, 1.8.1.4, 2.1.2.10
   H+ + L-glycine + lipoamide => CO2 + S(8)-aminomethyldihydrolipoamide  (mitochondrion)
   Genes: YALI0E00242g and YALI0F02849g and YALI0D20768g and YALI0A09856g
   Note: Reaction included due to orthology and bidirectional BLAST with S. cerevisiae gene, added by getModelFromHomology, manual curated grRules

169. glycine-cleavage system (lipoamide), EC 1.4.4.2, 1.8.1.4, 2.1.2.10
   S(8)-aminomethyldihydrolipoamide + THF => 5,10-methylenetetrahydrofolate + ammonium + dihydrolipoamide  (mitochondrion)
   Genes: YALI0E00242g and YALI0F02849g and YALI0D20768g and YALI0A09856g
   Note: Reaction included due to orthology and bidirectional BLAST with S. cerevisiae gene, added by getModelFromHomology, manual curated grRules

170. 3-methyl-2-oxobutanoate hydroxymethyltransferase, EC 2.1.2.11
   3-methyl-2-oxobutanoate + 5,10-methylenetetrahydrofolate + H2O => 2-dehydropantoate + THF  (mitochondrion)
   Genes: YALI0B18898g
   Note: Reaction included due to orthology and bidirectional BLAST with S. cerevisiae gene, added by getModelFromHomology

171. glycine cleavage system, EC 1.4.4.2, 1.8.1.4, 2.1.2.10
   L-glycine + NAD + THF => 5,10-methylenetetrahydrofolate + ammonium + CO2 + NADH  (mitochondrion)
   Genes: YALI0E00242g and YALI0F02849g and YALI0D20768g and YALI0A09856g
   Note: Reaction included due to orthology and bidirectional BLAST with S. cerevisiae gene, added by getModelFromHomology, manual curated grRules

172. glycine hydroxymethyltransferase, EC 2.1.2.1
   L-serine + THF <=> 5,10-methylenetetrahydrofolate + H2O + L-glycine  (mitochondrion)
   Genes: YALI0D22484g or YALI0E16346g
   Evidence: PMID 22672422, 8852837

173. 5-aminolevulinate synthase, EC 2.3.1.37
   H+ + L-glycine + succinyl-CoA => 5-aminolevulinate + CO2 + CoA  (mitochondrion)
   Genes: YALI0C06083g
   Note: Reaction included due to orthology and bidirectional BLAST with S. cerevisiae gene, added by getModelFromHomology

174. glycine-cleavage complex (lipoylprotein), EC 1.4.4.2, 1.8.1.4, 2.1.2.10
   H+ + L-glycine + lipoylprotein => CO2 + S(8)-aminomethyldihydrolipoylprotein  (mitochondrion)
   Genes: YALI0E00242g and YALI0F02849g and YALI0D20768g and YALI0A09856g
   Note: Reaction included due to orthology and bidirectional BLAST with S. cerevisiae gene, added by getModelFromHomology, manual curated grRules

175. glycine-cleavage complex (lipoylprotein), EC 1.4.4.2, 1.8.1.4, 2.1.2.10
   S(8)-aminomethyldihydrolipoylprotein + THF => 5,10-methylenetetrahydrofolate + ammonium + dihydrolipoylprotein  (mitochondrion)
   Genes: YALI0E00242g and YALI0F02849g and YALI0D20768g and YALI0A09856g
   Note: Reaction included due to orthology and bidirectional BLAST with S. cerevisiae gene, added by getModelFromHomology, manual curated grRules

176. glycine-cleavage complex (lipoylprotein), EC 1.4.4.2, 1.8.1.4, 2.1.2.10
   dihydrolipoylprotein + NAD => H+ + lipoylprotein + NADH  (mitochondrion)
   Genes: YALI0E00242g and YALI0F02849g and YALI0D20768g and YALI0A09856g
   Note: Reaction included due to orthology and bidirectional BLAST with S. cerevisiae gene, added by getModelFromHomology, manual curated grRules

177. succinate-CoA ligase (ADP-forming), EC 6.2.1.5
   ADP + phosphate + succinyl-CoA => ATP + CoA + succinate  (mitochondrion)
   Genes: YALI0D04741g and YALI0E24013g
   Evidence: PMID 9874242
   Note: Reaction included due to orthology and bidirectional BLAST with S. cerevisiae gene, added by getModelFromHomology

178. succinate dehydrogenase (ubiquinone-6), EC 1.3.5.1
   succinate + ubiquinone-6 <=> fumarate + ubiquinol-6  (mitochondrion)
   Genes: YALI0A14784g and YALI0D11374g and YALI0E29667g and YALI0D23397g
   Evidence: PMID 9929002
   Note: Reaction included due to orthology and bidirectional BLAST with S. cerevisiae gene, added by getModelFromHomology, manual curated grRules

179. fumarase, EC 4.2.1.2
   fumarate + H2O <=> (S)-malate  (mitochondrion)
   Genes: YALI0C06776g
   Evidence: PMID 9627400
   Note: Reaction included due to orthology and bidirectional BLAST with S. cerevisiae gene, added by getModelFromHomology

180. malate dehydrogenase, EC 1.1.1.37
   (S)-malate + NAD <=> H+ + NADH + oxaloacetate  (mitochondrion)
   Genes: YALI0D16753g or YALI0E14190g
   Evidence: PMID 9175438

181. 2-methylcitrate synthase, EC 2.3.3.1
   H2O + oxaloacetate + propionyl-CoA => 2-methylcitrate + CoA + H+  (mitochondrion)
   Genes: YALI0E00638g or YALI0E02684g
   Evidence: PMID 16332871

182. valine transaminase, mitochondiral, EC 2.6.1.42
   2-oxoglutarate + L-valine <=> 3-methyl-2-oxobutanoate + L-glutamate  (mitochondrion)
   Genes: YALI0D01265g
   Evidence: PMID 9748245
   Note: Reaction included due to orthology and bidirectional BLAST with S. cerevisiae gene, added by getModelFromHomology

183. ornithine transacetylase, EC 2.3.1.1, 2.3.1.35
   L-glutamate + N(2)-acetyl-L-ornithine => N-acetyl-L-glutamate + ornithine  (mitochondrion)
   Genes: YALI0E13057g
   Note: Reaction included due to bidirectional BLAST with S. cerevisiae gene, added by getModelFromHomology

184. isocitrate dehydrogenase, EC 1.1.1.42
   isocitrate + NADP(+) => 2-oxoglutarate + CO2 + NADPH  (mitochondrion)
   Genes: YALI0F04095g
   Evidence: PMID 1989987, 8099357
   Note: Reaction included due to bidirectional BLAST with S. cerevisiae gene, added by getModelFromHomology

185. aldehyde dehydrogenase (indole-3-acetaldehyde, NADP), EC 1.2.1.5
   H2O + indol-3-ylacetaldehyde + NADP(+) => 2 H+ + indole-3-acetate + NADPH  (mitochondrion)
   Genes: YALI0C03025g or YALI0D07942g or YALI0E00264g or YALI0F04444g
   Evidence: PMID 9675847
   Note: Reaction included due to orthology with S. cerevisiae gene, added by getModelFromHomology

186. 3-isopropylmalate dehydratase, EC 4.2.1.33
   (2R,3S)-3-isopropylmalate <=> 2-isopropylmaleic acid + H2O  (cytoplasm)
   Genes: YALI0B01364g
   Evidence: PMID 3071717
   Note: Reaction included due to orthology and bidirectional BLAST with S. cerevisiae gene, added by getModelFromHomology

187. 3-isopropylmalate dehydrogenase, EC 1.1.1.85
   (2R,3S)-3-isopropylmalate + NAD => (2S)-2-isopropyl-3-oxosuccinate + H+ + NADH  (cytoplasm)
   Genes: YALI0C00407g
   Evidence: PMID 6297759
   Note: Identified by MENECO to produce biomass components

188. 2-oxo-4-methyl-3-carboxypentanoate decarboxylation, EC 2.6.1.42
   (2S)-2-isopropyl-3-oxosuccinate + H+ => 4-methyl-2-oxopentanoate + CO2  (cytoplasm)
   Genes: YALI0F19910g
   Note: Reaction included due to orthology and bidirectional BLAST with S. cerevisiae gene, added by getModelFromHomology

189. 4-hydroxy-L-threonine synthase, EC 4.2.3.1
   H2O + 4-(phosphonooxy)-L-threonine => phosphate + 4-hydroxy-L-threonine  (cytoplasm)
   Genes: YALI0F23221g
   Evidence: PMID 8082795
   Note: Reaction included due to bidirectional BLAST with S. cerevisiae gene, added by getModelFromHomology

190. acetyl-CoA C-acyltransferase (palmitoyl-CoA), EC 2.3.1.16
   3-oxooctadecanoyl-CoA + CoA => acetyl-CoA + palmitoyl-CoA  (peroxisome)
   Genes: YALI0E18568g
   Note: Reaction included due to orthology and bidirectional BLAST with S. cerevisiae gene, added by getModelFromHomology

191. citrate synthase, peroxisomal, EC 2.3.3.16
   acetyl-CoA + H2O + oxaloacetate => CoA + H+ + citrate  (peroxisome)
   Genes: YALI0E00638g or YALI0E02684g
   Evidence: PMID 10587442
   Note: Reaction included due to bidirectional BLAST with S. cerevisiae gene, added by getModelFromHomology

192. malate synthase, EC 2.3.3.9
   acetyl-CoA + glyoxylate + H2O => (S)-malate + CoA + H+  (peroxisome)
   Genes: YALI0D19140g or YALI0E15708g
   Evidence: PMID 11846793

193. malate dehydrogenase, peroxisomal, EC 1.1.1.37
   (S)-malate + NAD <=> H+ + NADH + oxaloacetate  (peroxisome)
   Genes: YALI0D16753g or YALI0E14190g
   Evidence: PMID 9175438
   Note: Reaction included due to bidirectional BLAST with S. cerevisiae gene, added by getModelFromHomology

194. aspartate transaminase, EC 2.6.1.1
   2-oxoglutarate + L-aspartate <=> L-glutamate + oxaloacetate  (peroxisome)
   Genes: YALI0B02178g or YALI0F29337g
   Evidence: PMID 9288922
   Note: Reaction included due to bidirectional BLAST with S. cerevisiae gene, added by getModelFromHomology

195. tyrosine transaminase, EC 2.6.1.1
   3-(4-hydroxyphenyl)pyruvate + L-glutamate => 2-oxoglutarate + L-tyrosine  (peroxisome)
   Genes: YALI0B02178g or YALI0F29337g
   Note: Reaction included due to bidirectional BLAST with S. cerevisiae gene, added by getModelFromHomology

196. L-erythro-4-hydroxyglutamate:2-oxoglutarate aminotransferase, EC 2.6.1.1
   2-oxoglutarate + erythro-4-hydroxy-L-glutamic acid => 4-hydroxy-2-oxoglutarate + L-glutamate  (peroxisome)
   Genes: YALI0B02178g or YALI0F29337g
   Note: Reaction included due to bidirectional BLAST with S. cerevisiae gene, added by getModelFromHomology

197. acyl-CoA oxidase (hexadecanoyl-CoA), EC 1.3.3.6
   oxygen + palmitoyl-CoA => hexadec-2-enoyl-CoA + hydrogen peroxide  (peroxisome)
   Genes: YALI0D24750g

198. peroxisomal acyl-CoA thioesterase, EC 3.1.2.2
   H2O + palmitoyl-CoA => CoA + H+ + palmitate  (peroxisome)
   Genes: YALI0F14729g
   Evidence: PMID 10092594
   Note: Reaction included due to orthology with S. cerevisiae gene, added by getModelFromHomology

199. acetyl-CoA C-acyltransferase (tetracosanoyl-CoA), EC 2.3.1.16
   3-oxohexacosanoyl-CoA + CoA => acetyl-CoA + tetracosanoyl-CoA  (peroxisome)
   Genes: YALI0E18568g
   Note: Reaction included due to orthology and bidirectional BLAST with S. cerevisiae gene, added by getModelFromHomology

200. acyl-CoA oxidase (tetracosanoyl-CoA), EC 1.3.3.6
   oxygen + tetracosanoyl-CoA => hydrogen peroxide + trans-tetracos-2-enoyl-CoA  (peroxisome)
   Genes: YALI0E32835g or YALI0E06567g or YALI0D24750g or YALI0C23859g or YALI0E27654g or YALI0F10857g
   Evidence: PMID 12697341
   Note: POX2, POX4, POX5

201. acetyl-CoA C-acyltransferase (myristoyl-CoA), EC 2.3.1.16
   3-oxopalmitoyl-CoA + CoA => acetyl-CoA + myristoyl-CoA  (peroxisome)
   Genes: YALI0E18568g
   Note: Reaction included due to orthology and bidirectional BLAST with S. cerevisiae gene, added by getModelFromHomology

202. acyl-CoA oxidase (tetradecanoyl-CoA), EC 1.3.3.6
   myristoyl-CoA + oxygen => hydrogen peroxide + trans-tetradec-2-enoyl-CoA  (peroxisome)
   Genes: YALI0D24750g

Subsystem: Biosynthesis of secondary metabolites